One subsystem of Path2Models BMID000000141176, a genome-scale metabolic model of Erythrobacter litoralis (strain HTCC2594): 4 reactions and 7 genes.
The model assigns no subsystems; reactions are grouped by the KEGG pathway of their KEGG reaction, so a group may be only a fragment of its pathway. Arrows are two-way because the pipeline did not curate directions.

- D-xylulose 5-phosphate(2-) ⇌ D-ribulose 5-phosphate(2-) in the intracellular. D-Ribulose-5-phosphate 3-epimerase (EC 5.1.3.1), encoded by ELI_12550 or MetaCyc_GHLE_2554_MONOMER. KEGG R01529.
- H(+) + diphosphate(3-) + UDP-D-glucose(2-) ⇌ H(+) + UTP (3-) + alpha-D-glucose 1-phosphate(2-) in the intracellular. UTP:alpha-D-glucose-1-phosphate uridylyltransferase (EC 2.7.7.9), encoded by ELI_12310 or MetaCyc_GHLE_2504_MONOMER. KEGG R00289.
- H2O + UDP-D-glucose(2-) + 2 NAD(+) ⇌ 3 H(+) + 2 NADH(2-) + UDP-alpha-D-glucuronate(3-) in the intracellular. UDP-glucose:NAD+ 6-oxidoreductase (EC 1.1.1.22), encoded by ELI_01215 or MetaCyc_GHLE_2704_MONOMER. KEGG R00286.
- H(+) + L-arabinopyranose + NADPH ⇌ NADP(+) + L-arabinitol in the intracellular. L-Arabitol:NADP+ 1-oxidoreductase (EC 1.1.1.21), encoded by MetaCyc_GHLE_763_MONOMER. KEGG R01759.

Genes: ELI_12550, MetaCyc_GHLE_2554_MONOMER, ELI_12310, MetaCyc_GHLE_2504_MONOMER, ELI_01215, MetaCyc_GHLE_2704_MONOMER, MetaCyc_GHLE_763_MONOMER

Subsystem: Pentose and glucuronate interconversions